Cardiolipin Biosynthesis CL(18:1(11Z)/22:5(7Z,10Z,13Z,16Z,19Z)/20:4(5Z,8Z,11Z,14Z)/20:4(5Z,8Z,11Z,14Z)) (SMP0070720, PW071736)

Organism: Mus musculus
Category: Metabolic

Description
Cardiolipin (CL) is an important component of the inner mitochondrial membrane where it constitutes about 20% of the total lipid composition. It is essential for the optimal function of numerous enzymes that are involved in mitochondrial energy metabolism (Wikipedia). Cardiolipin biosynthesis occurs mainly in the mitochondria, but there also exists an alternative synthesis route for CDP-diacylglycerol that takes place in the endoplasmic reticulum. This second route may supplement this pathway. All membrane-localized enzymes are coloured dark green in the image. First, dihydroxyacetone phosphate (or glycerone phosphate) from glycolysis is used by the cytosolic enzyme glycerol-3-phosphate dehydrogenase [NAD(+)] to synthesize sn-glycerol 3-phosphate. Second, the mitochondrial outer membrane enzyme glycerol-3-phosphate acyltransferase esterifies an acyl-group to the sn-1 position of sn-glycerol 3-phosphate to form 1-acyl-sn-glycerol 3-phosphate (lysophosphatidic acid or LPA). Third, the enzyme 1-acyl-sn-glycerol-3-phosphate acyltransferase converts LPA into phosphatidic acid (PA or 1,2-diacyl-sn-glycerol 3-phosphate) by esterifying an acyl-group to the sn-2 position of the glycerol backbone. PA is then transferred to the inner mitochondrial membrane to continue cardiolipin synthesis. Fourth, magnesium-dependent phosphatidate cytidylyltransferase catalyzes the conversion of PA into CDP-diacylglycerol. Fifth, CDP-diacylglycerol--glycerol-3-phosphate 3-phosphatidyltransferase synthesizes phosphatidylglycerophosphate (PGP). Sixth, phosphatidylglycerophosphatase and protein-tyrosine phosphatase dephosphorylates PGP to form phosphatidylglycerol (PG). Last, cardiolipin synthase catalyzes the synthesis of cardiolipin by transferring a phosphatidyl group from a second CDP-diacylglycerol to PG. It requires a divalent metal cation cofactor.

Reactions
1. NADH + Dihydroxyacetone phosphate + Hydrogen Ion => NAD + Glycerol 3-phosphate; catalysed by Glycerol-3-phosphate dehydrogenase [NAD(+)], cytoplasmic (Gpd1)
2. Glycerol 3-phosphate + cis-Vaccenoyl-CoA => Coenzyme A + LPA(18:1(11Z)/0:0); catalysed by Glycerol-3-phosphate acyltransferase 1, mitochondrial (Gpam)
3. Clupanodonoyl-CoA + LPA(18:1(11Z)/0:0) => Coenzyme A + PA(18:1(11Z)/22:5(7Z,10Z,13Z,16Z,19Z)); catalysed by 1-acyl-sn-glycerol-3-phosphate acyltransferase epsilon (Agpat5)
4. Transport: PA(18:1(11Z)/22:5(7Z,10Z,13Z,16Z,19Z)) [Mitochondrial Outer Membrane] => PA(18:1(11Z)/22:5(7Z,10Z,13Z,16Z,19Z)) [Mitochondrial Inner Membrane]
5. Cytidine triphosphate + PA(18:1(11Z)/22:5(7Z,10Z,13Z,16Z,19Z)) => CDP-DG(18:1(11Z)/22:5(7Z,10Z,13Z,16Z,19Z)) + Pyrophosphate; catalysed by Phosphatidate cytidylyltransferase 2 (Cds2); EC 2.7.7.41
6. CDP-DG(18:1(11Z)/22:5(7Z,10Z,13Z,16Z,19Z)) + Glycerol 3-phosphate => Cytidine monophosphate + PGP(18:1(11Z)/22:5(7Z,10Z,13Z,16Z,19Z)); catalysed by CDP-diacylglycerol--glycerol-3-phosphate 3-phosphatidyltransferase, mitochondrial (Pgs1); EC 2.7.8.5
7. Water + PGP(18:1(11Z)/22:5(7Z,10Z,13Z,16Z,19Z)) => Phosphate + PG(18:1(11Z)/22:5(7Z,10Z,13Z,16Z,19Z)); catalysed by Phosphatidylglycerophosphatase and protein-tyrosine phosphatase 1 (Ptpmt1)
8. CDP-DG(20:4(5Z,8Z,11Z,14Z)/20:4(5Z,8Z,11Z,14Z)) + PG(18:1(11Z)/22:5(7Z,10Z,13Z,16Z,19Z)) => Cytidine monophosphate + CL(18:1(11Z)/22:5(7Z,10Z,13Z,16Z,19Z)/20:4(5Z,8Z,11Z,14Z)/20:4(5Z,8Z,11Z,14Z)); catalysed by Cardiolipin synthase (CMP-forming) (Crls1)

Linked pathways
Glycolysis via Dihydroxyacetone phosphate

Proteins
Glycerol-3-phosphate acyltransferase 1, mitochondrial (Gpam, Q61586); Phosphatidylglycerophosphatase and protein-tyrosine phosphatase 1 (Ptpmt1, Q66GT5); CDP-diacylglycerol--glycerol-3-phosphate 3-phosphatidyltransferase, mitochondrial (Pgs1, Q8BHF7); Phosphatidate cytidylyltransferase 2 (Cds2, Q99L43); 1-acyl-sn-glycerol-3-phosphate acyltransferase epsilon (Agpat5, Q9D1E8); Cardiolipin synthase (CMP-forming) (Crls1, Q80ZM8); Glycerol-3-phosphate dehydrogenase [NAD(+)], cytoplasmic (Gpd1, P13707)

Metabolites
CDP-DG(18:1(11Z)/22:5(7Z,10Z,13Z,16Z,19Z)); CDP-DG(20:4(5Z,8Z,11Z,14Z)/20:4(5Z,8Z,11Z,14Z)); CL(18:1(11Z)/22:5(7Z,10Z,13Z,16Z,19Z)/20:4(5Z,8Z,11Z,14Z)/20:4(5Z,8Z,11Z,14Z)); Clupanodonoyl-CoA; Coenzyme A; Cytidine monophosphate; Cytidine triphosphate; Dihydroxyacetone phosphate; Glycerol 3-phosphate; Hydrogen Ion; LPA(18:1(11Z)/0:0); NAD; NADH; PA(18:1(11Z)/22:5(7Z,10Z,13Z,16Z,19Z)); PG(18:1(11Z)/22:5(7Z,10Z,13Z,16Z,19Z)); PGP(18:1(11Z)/22:5(7Z,10Z,13Z,16Z,19Z)); Phosphate; Pyrophosphate; Water; cis-Vaccenoyl-CoA